Biotin metabolism in Coxiella burnetii
Subsystem of 777.26 (emmamglass/PATHGENN), a genome-scale metabolic model of Coxiella burnetii. It holds 7 reactions and 7 genes.
The model file names no subsystems; reactions are grouped by the subsystem or pathway that their identifiers have in BiGG, VMH, KEGG or MetaCyc, so a group may be only a fragment of its pathway.
The model names genes by KEGG entries, such as cbu:CBU_1004. These are probably homologs, not this organism's own genes.

reaction | equation | compartment | EC | gene rule | PMID
rxn16385_c: S-Adenosyl-L-Methionine:Malonyl-Coa O-Methyltransferase | S-Adenosyl-L-methionine + Malonyl-CoA <=> Malonyl-CoA methyl ester + S-Adenosyl-homocysteine | cytosol | 2.1.1.197 | cbu:CBU_1004 or cbs:COXBURSA331_A0573 | -
rxn16573_c: Pimelyl-[Acyl-Carrier Protein] Methyl Ester Hydrolase | O-[S-(6-methoxycarbonylhexanoyl)pantetheine-4'-phosphoryl]-L-serine(1-) residue + H2O <=> 7-Hydroxy-7-oxoheptanoyl-[acyl-carrier protein] + Methanol | cytosol | 3.1.1.85 | cbu:CBU_1005 | -
rxn00792_c: Biotin:CoA ligase (AMP-forming) | BIOT + ATP => Biotinyl-5-AMP + PPi | cytosol | 6.2.1.11, 6.3.4.10, 6.3.4.11 | cbu:CBU_1002 | -
rxn06864_c: Biotinyl-5'-AMP:apo-[carboxylase] ligase (AMP-forming) | Apo-[carboxylase] + Biotinyl-5-AMP <=> AMP + 2 H+ + Holo-[carboxylase] | cytosol | 6.3.4.10, 6.3.4.11, 6.3.4.15 | cbu:CBU_1002 | -
rxn02297_c: 6-Carboxyhexanoyl-Coa:L-Alanine C-Carboxyhexanoyltransferase (Decarboxylating) | Pimeloyl-CoA + L-Alanine + H+ <=> 8-Amino-7-oxononanoate + CoA + CO2 | cytosol | 2.3.1.47 | cbu:CBU_1006 | -
rxn27779_c: 7,8-diaminonanoate transaminase | 8-Amino-7-oxononanoate + S-Adenosyl-L-methionine <=> S-Adenosyl-4-methylthio-2-oxobutanoate + 7-8-Diaminononanoate | cytosol | 2.6.1.62 | cbu:CBU_1008 | -
rxn27785_c: 7,8-Diaminononanoate:carbon-dioxide cyclo-ligase | 7-8-Diaminononanoate + ATP + CO2 => Dethiobiotin + ADP + Phosphate + 3 H+ | cytosol | 6.3.3.3 | sgl:SG1466 | -